# Biosynthesis of secondary metabolites - Escherichia coli O9 HS (commensal) (part 3 of 3)
KEGG pathway ecx01110
Organism: Escherichia coli O9 HS (commensal) (Prokaryotes > Bacteria > Enterobacteria > Escherichia)
The steps and any description are KEGG's general ones. This genome's genes are matched to them by orthology.

Further reactions
- N-Methylputrescine <=> 1-Methylpyrrolinium. N-Methylputrescine + Oxygen + H+ <=> 1-Methylpyrrolinium + Hydrogen peroxide + Ammonia (R04027, EC 1.4.3.21). Catalysed by primary-amine oxidase: tynA.
- S-Adenosylmethioninamine + Putrescine <=> Spermidine. S-Adenosylmethioninamine + Putrescine <=> 5'-Methylthioadenosine + Spermidine (R01920, EC 2.5.1.16). Catalysed by spermidine synthase: speE (EcHS_A0125).
- sn-Glycerol 3-phosphate <=> Glycerone phosphate. sn-Glycerol 3-phosphate + NAD+ <=> Glycerone phosphate + NADH + H+ (R00842, EC 1.1.1.94). Catalysed by glycerol-3-phosphate dehydrogenase (NAD(P)+): EcHS_A3820.
- sn-Glycerol 3-phosphate <=> Glycerone phosphate. sn-Glycerol 3-phosphate + NADP+ <=> Glycerone phosphate + NADPH + H+ (R00844, EC 1.1.1.94). Catalysed by glycerol-3-phosphate dehydrogenase (NAD(P)+): EcHS_A3820.
- sn-Glycerol 3-phosphate <=> Glycerone phosphate. sn-Glycerol 3-phosphate + FAD <=> Glycerone phosphate + FADH2 (R00848, EC 1.1.5.3). Catalysed by glycerol-3-phosphate dehydrogenase: glpA (EcHS_A2382), glpD (EcHS_A3623); glycerol-3-phosphate dehydrogenase subunit B: glpB (EcHS_A2383); glycerol-3-phosphate dehydrogenase subunit C: glpC (EcHS_A2384).
- sn-Glycerol 3-phosphate <=> 1-Acyl-sn-glycerol 3-phosphate. sn-Glycerol 3-phosphate + Acyl-CoA <=> 1-Acyl-sn-glycerol 3-phosphate + CoA (R00851, EC 2.3.1.15). Catalysed by glycerol-3-phosphate O-acyltransferase: plsB (EcHS_A4281).
- sn-Glycerol 3-phosphate <=> 1-Acyl-sn-glycerol 3-phosphate. Acyl phosphate + sn-Glycerol 3-phosphate <=> 1-Acyl-sn-glycerol 3-phosphate + Orthophosphate (R12241, EC 2.3.1.275). Catalysed by acyl phosphate:glycerol-3-phosphate acyltransferase: EcHS_A3237.
- D-Ribulose 5-phosphate <=> D-Xylulose 5-phosphate (R01529, EC 5.1.3.1). Catalysed by ribulose-phosphate 3-epimerase: rpe (EcHS_A3582).
- 2-Polyprenyl-6-methoxyphenol <=> 2-Polyprenyl-6-methoxy-1,4-benzoquinone. 2-Polyprenyl-6-methoxyphenol + Oxygen <=> 2-Polyprenyl-6-methoxy-1,4-benzoquinone + H2O (R08773, EC 1.14.13.-). Catalysed by 2-octaprenyl-6-methoxyphenol hydroxylase: ubiH.
- 2-Polyprenyl-6-methoxy-1,4-benzoquinone <=> 2-Polyprenyl-3-methyl-6-methoxy-1,4-benzoquinone. 2-Polyprenyl-6-methoxy-1,4-benzoquinone + S-Adenosyl-L-methionine <=> 2-Polyprenyl-3-methyl-6-methoxy-1,4-benzoquinone + S-Adenosyl-L-homocysteine (R08774). Catalysed by demethylmenaquinone methyltransferase / 2-methoxy-6-polyprenyl-1,4-benzoquinol methylase: ubiE.
- 2-Polyprenyl-3-methyl-6-methoxy-1,4-benzoquinone <=> 2-Polyprenyl-3-methyl-5-hydroxy-6-methoxy-1,4-benzoquinone. 2-Polyprenyl-3-methyl-6-methoxy-1,4-benzoquinone + Reduced acceptor + Oxygen <=> 2-Polyprenyl-3-methyl-5-hydroxy-6-methoxy-1,4-benzoquinone + Acceptor + H2O (R08775, EC 1.14.13.-). Catalysed by 3-demethoxyubiquinol 3-hydroxylase: ubiF.
- D-Fructose 6-phosphate <=> D-Fructose 1,6-bisphosphate. ATP + D-Fructose 6-phosphate <=> ADP + D-Fructose 1,6-bisphosphate (R00756, EC 2.7.1.11). Catalysed by 6-phosphofructokinase 1: pfkA (EcHS_A4146); 6-phosphofructokinase 2: pfkB (EcHS_A1804).
- D-Fructose 1,6-bisphosphate <=> Glycerone phosphate + D-Glyceraldehyde 3-phosphate (R01068, EC 4.1.2.13). Catalysed by fructose-bisphosphate aldolase, class II: fbaA (EcHS_A3083); fructose-bisphosphate aldolase, class I: fbaB (EcHS_A2233).
- D-Glyceraldehyde 3-phosphate <=> Glycerone phosphate (R01015, EC 5.3.1.1). Catalysed by triosephosphate isomerase (TIM): tpiA (EcHS_A4150).
- D-Glyceraldehyde 3-phosphate <=> 3-Phospho-D-glyceroyl phosphate. D-Glyceraldehyde 3-phosphate + Orthophosphate + NAD+ <=> 3-Phospho-D-glyceroyl phosphate + NADH + H+ (R01061, EC 1.2.1.12). Catalysed by glyceraldehyde 3-phosphate dehydrogenase (phosphorylating): gapC (EcHS_A1499), gapA (EcHS_A1864).
- D-Glyceraldehyde 3-phosphate + D-Fructose 6-phosphate <=> D-Erythrose 4-phosphate + D-Xylulose 5-phosphate. D-Fructose 6-phosphate + D-Glyceraldehyde 3-phosphate <=> D-Erythrose 4-phosphate + D-Xylulose 5-phosphate (R01067, EC 2.2.1.1). Catalysed by transketolase: tktB (EcHS_A2594), tkt (EcHS_A3093).
- D-Glyceraldehyde 3-phosphate + Sedoheptulose 7-phosphate <=> D-Xylulose 5-phosphate + D-Ribose 5-phosphate. Sedoheptulose 7-phosphate + D-Glyceraldehyde 3-phosphate <=> D-Ribose 5-phosphate + D-Xylulose 5-phosphate (R01641, EC 2.2.1.1). Catalysed by transketolase: tktB, tkt.
- D-Ribose 5-phosphate <=> 5-Phospho-alpha-D-ribose 1-diphosphate. ATP + D-Ribose 5-phosphate <=> AMP + 5-Phospho-alpha-D-ribose 1-diphosphate (R01049, EC 2.7.6.1). Catalysed by ribose-phosphate pyrophosphokinase: prs (EcHS_A1312).
- D-Ribose 5-phosphate <=> D-Ribulose 5-phosphate (R01056, EC 5.3.1.6). Catalysed by ribose 5-phosphate isomerase A: rpiA (EcHS_A3072); ribose 5-phosphate isomerase B: EcHS_A4331.
- D-Glyceraldehyde 3-phosphate + Sedoheptulose 7-phosphate <=> D-Erythrose 4-phosphate + D-Fructose 6-phosphate. Sedoheptulose 7-phosphate + D-Glyceraldehyde 3-phosphate <=> D-Erythrose 4-phosphate + D-Fructose 6-phosphate (R08575, EC 2.2.1.2). Catalysed by transaldolase: tal2 (EcHS_A0009), tal1 (EcHS_A2593).
- D-Fructose 6-phosphate <=> D-Fructose 1,6-bisphosphate. D-Fructose 1,6-bisphosphate + H2O <=> D-Fructose 6-phosphate + Orthophosphate (R00762, EC 3.1.3.11). Catalysed by fructose-1,6-bisphosphatase II: glpX2 (EcHS_A3088), glpX1 (EcHS_A4156); fructose-1,6-bisphosphatase I: fbp (EcHS_A4485).
- 2-Oxoadipate <=> Glutaryl-CoA. 2-Oxoadipate + CoA + NAD+ <=> Glutaryl-CoA + CO2 + NADH + H+ (R01933, EC 1.2.1.-). Catalysed by dihydrolipoyl dehydrogenase: lpdA; 2-oxoglutarate dehydrogenase E2 component (dihydrolipoamide succinyltransferase): sucB.
- Indole <=> L-Tryptophan. L-Serine + Indole <=> L-Tryptophan + H2O (R00674, EC 4.2.1.20). Catalysed by tryptophan synthase alpha chain: trpA; tryptophan synthase beta chain: trpB.
- S-Adenosyl-L-methionine <=> S-Adenosylmethioninamine. S-Adenosyl-L-methionine + H+ <=> S-Adenosylmethioninamine + CO2 (R00178, EC 4.1.1.50). Catalysed by S-adenosylmethionine decarboxylase: speD (EcHS_A0124).
- Shikimate <=> 3-Dehydroshikimate. Shikimate + NAD+ <=> 3-Dehydroshikimate + NADH + H+ (R06847, EC 1.1.1.282). Catalysed by quinate/shikimate dehydrogenase: EcHS_A1773.
- L-Arginine <=> Agmatine. L-Arginine <=> Agmatine + CO2 (R00566, EC 4.1.1.19). Catalysed by arginine decarboxylase: adiA (EcHS_A4358); arginine decarboxylase: speA (EcHS_A3096).
- Agmatine <=> Putrescine. Agmatine + H2O <=> Putrescine + Urea (R01157, EC 3.5.3.11). Catalysed by agmatinase: speB (EcHS_A3095).
- Prephenate <=> 3-(4-Hydroxyphenyl)pyruvate. Prephenate + NAD+ <=> 3-(4-Hydroxyphenyl)pyruvate + CO2 + NADH + H+ (R01728, EC 1.3.1.12). Catalysed by chorismate mutase / prephenate dehydrogenase: tyrA.
- Isocitrate <=> Oxalosuccinate. Isocitrate + NADP+ <=> Oxalosuccinate + NADPH + H+ (R01899, EC 1.1.1.42). Catalysed by isocitrate dehydrogenase: icd (EcHS_A1256).
- Oxalosuccinate <=> 2-Oxoglutarate. Oxalosuccinate <=> 2-Oxoglutarate + CO2 (R00268, EC 1.1.1.42). Catalysed by isocitrate dehydrogenase: icd.
- (S)-Malate <=> Oxaloacetate. (S)-Malate + Quinone <=> Oxaloacetate + Hydroquinone (R00361, EC 1.1.5.4). Catalysed by malate dehydrogenase (quinone): mqo (EcHS_A2349).
- (S)-Malate <=> Fumarate. (S)-Malate <=> Fumarate + H2O (R01082, EC 4.2.1.2). Catalysed by fumarate hydratase D: EcHS_A1756; fumarate hydratase, class I: fumA (EcHS_A1687), fumB (EcHS_A4363); fumarate hydratase, class II: fumC (EcHS_A1686); fumarate hydratase E: EcHS_A3087.
- D-Glucose 1-phosphate <=> alpha-D-Glucose 6-phosphate (R00959, EC 5.4.2.2). Catalysed by phosphoglucomutase: pgm (EcHS_A0735).
- alpha-D-Glucose 6-phosphate <=> beta-D-Glucose 6-phosphate (R02739, EC 5.1.3.15, 5.3.1.9). Catalysed by glucose-6-phosphate 1-epimerase: EcHS_A1865; glucose-6-phosphate isomerase: pgi (EcHS_A4264).
- beta-D-Glucose 6-phosphate <=> D-Glucono-1,5-lactone 6-phosphate. beta-D-Glucose 6-phosphate + NADP+ <=> D-Glucono-1,5-lactone 6-phosphate + NADPH + H+ (R02736, EC 1.1.1.363, 1.1.1.49). Catalysed by glucose-6-phosphate 1-dehydrogenase: zwf (EcHS_A1944).
- D-Glucono-1,5-lactone 6-phosphate <=> 6-Phospho-D-gluconate. D-Glucono-1,5-lactone 6-phosphate + H2O <=> 6-Phospho-D-gluconate (R02035, EC 3.1.1.31). Catalysed by 6-phosphogluconolactonase: pgl (EcHS_A0821).
- 6-Phospho-D-gluconate <=> D-Ribulose 5-phosphate. 6-Phospho-D-gluconate + NADP+ <=> D-Ribulose 5-phosphate + CO2 + NADPH + H+ (R01528, EC 1.1.1.44). Catalysed by 6-phosphogluconate dehydrogenase: gnd (EcHS_A2183).
- 6-Phospho-D-gluconate <=> D-Ribulose 5-phosphate. 6-Phospho-D-gluconate + NAD+ <=> D-Ribulose 5-phosphate + CO2 + NADH + H+ (R10221, EC 1.1.1.343). Catalysed by 6-phosphogluconate dehydrogenase: gnd.
- beta-D-Glucose 6-phosphate <=> D-Glucono-1,5-lactone 6-phosphate. beta-D-Glucose 6-phosphate + NAD+ <=> D-Glucono-1,5-lactone 6-phosphate + NADH + H+ (R10907, EC 1.1.1.363). Catalysed by glucose-6-phosphate 1-dehydrogenase: zwf.
- alpha-D-Glucose 6-phosphate <=> beta-D-Fructose 6-phosphate (R02740, EC 5.3.1.9). Catalysed by glucose-6-phosphate isomerase: pgi.
- alpha-D-Glucose 6-phosphate <=> D-Fructose 6-phosphate (R13199, EC 5.3.1.9). Catalysed by glucose-6-phosphate isomerase: pgi.
- D-Glucose 1-phosphate <=> D-Glucose 6-phosphate (R08639, EC 5.4.2.2). Catalysed by phosphoglucomutase: pgm.
- D-Glucose 6-phosphate <=> D-Glucose. ATP + D-Glucose <=> ADP + D-Glucose 6-phosphate (R00299, EC 2.7.1.2). Catalysed by glucokinase: glk (EcHS_A2525).
- D-Gluconic acid <=> 6-Phospho-D-gluconate. ATP + D-Gluconic acid <=> ADP + 6-Phospho-D-gluconate (R01737, EC 2.7.1.12). Catalysed by gluconokinase: gntK (EcHS_A3636), idnK (EcHS_A4524).
- D-Glucose <=> D-Glucono-1,5-lactone. D-Glucose + Ubiquinone <=> D-Glucono-1,5-lactone + Ubiquinol (R06620, EC 1.1.5.2). Catalysed by quinoprotein glucose dehydrogenase: gcd (EcHS_A0128).
- D-Glucose 6-phosphate <=> D-Fructose 6-phosphate (R00771, EC 5.3.1.9). Catalysed by glucose-6-phosphate isomerase: pgi.
- 1D-myo-Inositol 3-phosphate <=> myo-Inositol. 1D-myo-Inositol 3-phosphate + H2O <=> myo-Inositol + Orthophosphate (R01187, EC 3.1.3.25). Catalysed by myo-inositol-1(or 4)-monophosphatase: suhB (EcHS_A2685).
- Starch <=> D-Glucose 1-phosphate. Starch + Orthophosphate <=> Amylose + D-Glucose 1-phosphate (R02111, EC 2.4.1.1). Catalysed by glycogen phosphorylase: malP (EcHS_A3615), glgP (EcHS_A3628); 4-alpha-glucanotransferase: malQ (EcHS_A3614).
- Starch <=> Maltose + Dextrin. Starch <=> Dextrin + Maltose (R02112, EC 3.2.1.1). Catalysed by alpha-amylase: amyA (EcHS_A2027), malS (EcHS_A3774).
- Maltodextrin <=> Maltose. Maltodextrin + H2O <=> Maltose (R11262, EC 3.2.1.1). Catalysed by alpha-amylase: amyA, malS.
- alpha,alpha-Trehalose <=> D-Glucose. alpha,alpha-Trehalose + H2O <=> 2 D-Glucose (R00010, EC 3.2.1.28). Catalysed by alpha,alpha-trehalase: treA (EcHS_A1301), treF (EcHS_A3722).
- L-Homoserine <=> O-Succinyl-L-homoserine. Succinyl-CoA + L-Homoserine <=> CoA + O-Succinyl-L-homoserine (R01777, EC 2.3.1.46). Catalysed by homoserine O-succinyltransferase/O-acetyltransferase: metA (EcHS_A4247).
- O-Succinyl-L-homoserine <=> Succinate + L-Cystathionine. O-Succinyl-L-homoserine + L-Cysteine <=> L-Cystathionine + Succinate (R03260, EC 2.5.1.48). Catalysed by cystathionine gamma-synthase: metB (EcHS_A4172).
- Succinate <=> Succinyl-CoA. ATP + Succinate + CoA <=> ADP + Orthophosphate + Succinyl-CoA (R00405, EC 6.2.1.5). Catalysed by succinyl-CoA synthetase alpha subunit: sucD (EcHS_A0776); succinyl-CoA synthetase beta subunit: sucC (EcHS_A0775).
- Succinate <=> Fumarate. Quinone + Succinate <=> Hydroquinone + Fumarate (R02164, EC 1.3.5.1). Catalysed by succinate dehydrogenase flavoprotein subunit: sdhA (EcHS_A0771); succinate dehydrogenase iron-sulfur subunit: sdhB (EcHS_A0772); succinate dehydrogenase cytochrome b subunit: sdhC (EcHS_A0769); succinate dehydrogenase membrane anchor subunit: sdhD (EcHS_A0770); succinate dehydrogenase flavoprotein subunit: frdA (EcHS_A4398); succinate dehydrogenase iron-sulfur subunit: frdB (EcHS_A4397); succinate dehydrogenase subunit C: frdC (EcHS_A4396); succinate dehydrogenase subunit D: frdD (EcHS_A4395).
- L-Threonine <=> Glycine. L-Threonine <=> Glycine + Acetaldehyde (R00751, EC 4.1.2.48). Catalysed by threonine aldolase: ltaE (EcHS_A0974).
- L-Threonine <=> 2-Oxobutanoate. L-Threonine <=> 2-Oxobutanoate + Ammonia (R00996, EC 4.3.1.19). Catalysed by threonine dehydratase: tdcB, ilvA.
- Fe-coproporphyrin III <=> Coproporphyrin III. Fe-coproporphyrin III + 2 H+ <=> Coproporphyrin III + Fe2+ (R11329, EC 4.99.1.9). Catalysed by protoporphyrin/coproporphyrin ferrochelatase: hemH.
- Aminofructose 6-phosphate <=> Iminoerythrose 4-phosphate. Aminofructose 6-phosphate + D-Ribose 5-phosphate <=> Iminoerythrose 4-phosphate + Sedoheptulose 7-phosphate (R06590, EC 2.2.1.1). Catalysed by transketolase: tktB, tkt.
- Cadaverine <=> 5-Aminopentanal. Cadaverine + H2O + Oxygen <=> 5-Aminopentanal + Ammonia + Hydrogen peroxide (R06740, EC 1.4.3.21). Catalysed by primary-amine oxidase: tynA.
- AMP <=> ADP. ATP + AMP <=> 2 ADP (R00127, EC 2.7.4.3). Catalysed by adenylate kinase: adk (EcHS_A0551).
- IMP <=> 1-(5'-Phosphoribosyl)-5-formamido-4-imidazolecarboxamide. IMP + H2O <=> 1-(5'-Phosphoribosyl)-5-formamido-4-imidazolecarboxamide (R01127, EC 3.5.4.10). Catalysed by phosphoribosylaminoimidazolecarboxamide formyltransferase / IMP cyclohydrolase: purH (EcHS_A4240).
- IMP <=> Xanthosine 5'-phosphate. IMP + NAD+ + H2O <=> Xanthosine 5'-phosphate + NADH + H+ (R01130, EC 1.1.1.205). Catalysed by IMP dehydrogenase: guaB (EcHS_A2659).
- Xanthosine 5'-phosphate <=> Xanthine. Xanthosine 5'-phosphate + Diphosphate <=> Xanthine + 5-Phospho-alpha-D-ribose 1-diphosphate (R02142, EC 2.4.2.22, 2.4.2.8). Catalysed by hypoxanthine phosphoribosyltransferase: hpt (EcHS_A0129); xanthine phosphoribosyltransferase: gpt (EcHS_A0265).
- Xanthosine 5'-phosphate <=> Xanthosine. Xanthosine 5'-phosphate + H2O <=> Xanthosine + Orthophosphate (R02719, EC 3.1.3.5). Catalysed by 5'-nucleotidase: nagD (EcHS_A0719); 5'/3'-nucleotidase: surE (EcHS_A2882); 5'-nucleotidase / UDP-sugar diphosphatase: ushA (EcHS_A0557).
- Xanthosine <=> Xanthine. Xanthosine + Orthophosphate <=> Xanthine + alpha-D-Ribose 1-phosphate (R02297, EC 2.4.2.1). Catalysed by purine-nucleoside phosphorylase: deoD (EcHS_A4619).
- L-Asparagine <=> L-Aspartate. ATP + L-Aspartate + Ammonia <=> AMP + Diphosphate + L-Asparagine (R00483, EC 6.3.1.1). Catalysed by aspartate--ammonia ligase: asnA (EcHS_A3960).
- L-Asparagine <=> L-Aspartate. L-Asparagine + H2O <=> L-Aspartate + Ammonia (R00485, EC 3.5.1.1). Catalysed by L-asparaginase: ansA (EcHS_A1851), ansB (EcHS_A3117); L-asparaginase / beta-aspartyl-peptidase: EcHS_A0886.
- Sulfate <=> Adenylyl sulfate. ATP + Sulfate <=> Diphosphate + Adenylyl sulfate (R00529, EC 2.7.7.4). Catalysed by sulfate adenylyltransferase subunit 1: cysN (EcHS_A2889); sulfate adenylyltransferase subunit 2: cysD (EcHS_A2890).
- L-Asparagine <=> L-Aspartate. ATP + L-Aspartate + L-Glutamine + H2O <=> AMP + Diphosphate + L-Asparagine + L-Glutamate (R00578, EC 6.3.5.4). Catalysed by asparagine synthase (glutamine-hydrolysing): asnB (EcHS_A0717).
- N-Acetylornithine <=> L-Ornithine. N-Acetylornithine + H2O <=> Acetate + L-Ornithine (R00669, EC 3.5.1.16). Catalysed by acetylornithine deacetylase: argE (EcHS_A4191).
- Ethanol <=> Acetaldehyde. Ethanol + NADP+ <=> Acetaldehyde + NADPH + H+ (R00746, EC 1.1.1.2). Catalysed by alcohol/geraniol dehydrogenase (NADP+): EcHS_A4525; alcohol dehydrogenase (NADP+): EcHS_A0390.
- Ethanol <=> Acetaldehyde. Ethanol + NAD+ <=> Acetaldehyde + NADH + H+ (R00754, EC 1.1.1.1). Catalysed by S-(hydroxymethyl)glutathione dehydrogenase / alcohol dehydrogenase: adhC (EcHS_A0421); alcohol dehydrogenase: eutG (EcHS_A2582); acetaldehyde dehydrogenase / alcohol dehydrogenase: adhE (EcHS_A1350); alcohol dehydrogenase, propanol-preferring: EcHS_A1563; alcohol dehydrogenase: adhB (EcHS_A3794).
- 5-Phosphoribosylamine <=> 5-Phospho-alpha-D-ribose 1-diphosphate. 5-Phosphoribosylamine + Diphosphate + L-Glutamate <=> L-Glutamine + 5-Phospho-alpha-D-ribose 1-diphosphate + H2O (R01072, EC 2.4.2.14). Catalysed by amidophosphoribosyltransferase: purF (EcHS_A2463).
- L-Leucine <=> 4-Methyl-2-oxopentanoate. L-Leucine + 2-Oxoglutarate <=> 4-Methyl-2-oxopentanoate + L-Glutamate (R01090, EC 2.6.1.42). Catalysed by branched-chain amino acid aminotransferase: ilvE.
- Phenyllactate <=> Phenylpyruvate. Phenyllactate + NAD+ <=> Phenylpyruvate + NADH + H+ (R01370, EC 1.1.1.237). Catalysed by hydroxycarboxylate dehydrogenase B: EcHS_A0856.
- Phenyllactate <=> Phenylpyruvate. Phenyllactate + NADP+ <=> Phenylpyruvate + NADPH + H+ (R01371, EC 1.1.1.237). Catalysed by hydroxycarboxylate dehydrogenase B: EcHS_A0856.
- alpha-D-Glucose <=> beta-D-Glucose (R01602, EC 5.1.3.3). Catalysed by aldose 1-epimerase: galM (EcHS_A0810), EcHS_A4109.
- beta-D-Glucose <=> beta-D-Glucose 6-phosphate. ATP + beta-D-Glucose <=> ADP + beta-D-Glucose 6-phosphate (R01600, EC 2.7.1.2). Catalysed by glucokinase: glk.
- Apo-[acyl-carrier protein] <=> Acyl-carrier protein. CoA + Apo-[acyl-carrier protein] <=> Adenosine 3',5'-bisphosphate + Acyl-carrier protein (R01625, EC 2.7.8.7). Catalysed by holo-[acyl-carrier protein] synthase: acpS (EcHS_A2718); enterobactin synthetase component D / holo-[acyl-carrier protein] synthase: entD.
- alpha-D-Glucose <=> alpha-D-Glucose 6-phosphate. ATP + alpha-D-Glucose <=> ADP + alpha-D-Glucose 6-phosphate (R01786, EC 2.7.1.2). Catalysed by glucokinase: glk.
- (S)-3-Hydroxybutanoyl-CoA <=> Acetoacetyl-CoA. (S)-3-Hydroxybutanoyl-CoA + NAD+ <=> Acetoacetyl-CoA + NADH + H+ (R01975, EC 1.1.1.35). Catalysed by 3-hydroxyacyl-CoA dehydrogenase / enoyl-CoA hydratase / 3-hydroxybutyryl-CoA epimerase: fadJ (EcHS_A2492); 3-hydroxyacyl-CoA dehydrogenase / enoyl-CoA hydratase / 3-hydroxybutyryl-CoA epimerase / enoyl-CoA isomerase: fadB (EcHS_A4069).
- N-Acetylornithine <=> N-Acetyl-L-glutamate 5-semialdehyde. N-Acetylornithine + 2-Oxoglutarate <=> N-Acetyl-L-glutamate 5-semialdehyde + L-Glutamate (R02283, EC 2.6.1.11). Catalysed by acetylornithine/N-succinyldiaminopimelate aminotransferase: argD (EcHS_A3556).
- Bilirubin beta-diglucuronide <=> D-Urobilinogen. Bilirubin beta-diglucuronide + 2 H2O + 3 Reduced acceptor <=> D-Urobilinogen + 2 D-Glucuronate + 3 Acceptor (R04979, EC 3.2.1.31). Catalysed by beta-glucuronidase: uidA (EcHS_A1692).
- Prunasin <=> Mandelonitrile. Prunasin + H2O <=> Mandelonitrile + D-Glucose (R02558, EC 3.2.1.21). Catalysed by beta-glucosidase: bglX.
- Prunasin <=> Amygdalin. Prunasin + D-Glucose <=> Amygdalin + H2O (R02985, EC 3.2.1.21). Catalysed by beta-glucosidase: bglX.
- (S)-3-Hydroxybutanoyl-CoA <=> Crotonoyl-CoA. (S)-3-Hydroxybutanoyl-CoA <=> Crotonoyl-CoA + H2O (R03026, EC 4.2.1.150, 4.2.1.17). Catalysed by enoyl-CoA hydratase: EcHS_A1480; short-chain-enoyl-CoA hydratase: EcHS_A4452; 3-hydroxyacyl-CoA dehydrogenase / enoyl-CoA hydratase / 3-hydroxybutyryl-CoA epimerase: fadJ; 3-hydroxyacyl-CoA dehydrogenase / enoyl-CoA hydratase / 3-hydroxybutyryl-CoA epimerase / enoyl-CoA isomerase: fadB.
- (R)-3-(4-Hydroxyphenyl)lactate <=> 3-(4-Hydroxyphenyl)pyruvate. (R)-3-(4-Hydroxyphenyl)lactate + NAD+ <=> 3-(4-Hydroxyphenyl)pyruvate + NADH + H+ (R03337, EC 1.1.1.237). Catalysed by hydroxycarboxylate dehydrogenase B: EcHS_A0856.
- (R)-3-(4-Hydroxyphenyl)lactate <=> 3-(4-Hydroxyphenyl)pyruvate. (R)-3-(4-Hydroxyphenyl)lactate + NADP+ <=> 3-(4-Hydroxyphenyl)pyruvate + NADPH + H+ (R03339, EC 1.1.1.237). Catalysed by hydroxycarboxylate dehydrogenase B: EcHS_A0856.
- 5-Phosphoribosylamine <=> 5'-Phosphoribosylglycinamide. ATP + 5-Phosphoribosylamine + Glycine <=> ADP + Orthophosphate + 5'-Phosphoribosylglycinamide (R04144, EC 6.3.4.13). Catalysed by phosphoribosylamine---glycine ligase: purD (EcHS_A4239).
- 5'-Phosphoribosylglycinamide <=> 5'-Phosphoribosyl-N-formylglycinamide. 10-Formyltetrahydrofolate + 5'-Phosphoribosylglycinamide <=> Tetrahydrofolate + 5'-Phosphoribosyl-N-formylglycinamide (R04325, EC 2.1.2.2). Catalysed by phosphoribosylglycinamide formyltransferase 1: purN (EcHS_A2635).
- 5'-Phosphoribosyl-N-formylglycinamide <=> 2-(Formamido)-N1-(5'-phosphoribosyl)acetamidine. ATP + 5'-Phosphoribosyl-N-formylglycinamide + L-Glutamine + H2O <=> ADP + Orthophosphate + 2-(Formamido)-N1-(5'-phosphoribosyl)acetamidine + L-Glutamate (R04463, EC 6.3.5.3). Catalysed by phosphoribosylformylglycinamidine synthase: purL (EcHS_A2710).
- 2-(Formamido)-N1-(5'-phosphoribosyl)acetamidine <=> Aminoimidazole ribotide. ATP + 2-(Formamido)-N1-(5'-phosphoribosyl)acetamidine <=> ADP + Orthophosphate + Aminoimidazole ribotide (R04208, EC 6.3.3.1). Catalysed by phosphoribosylformylglycinamidine cyclo-ligase: purM (EcHS_A2634).
- Aminoimidazole ribotide <=> 5-Carboxyamino-1-(5-phospho-D-ribosyl)imidazole. ATP + Aminoimidazole ribotide + HCO3- <=> ADP + Orthophosphate + 5-Carboxyamino-1-(5-phospho-D-ribosyl)imidazole (R07404, EC 6.3.4.18). Catalysed by 5-(carboxyamino)imidazole ribonucleotide synthase: purK (EcHS_A0597).
- 5-Carboxyamino-1-(5-phospho-D-ribosyl)imidazole <=> 1-(5-Phospho-D-ribosyl)-5-amino-4-imidazolecarboxylate (R07405, EC 5.4.99.18). Catalysed by 5-(carboxyamino)imidazole ribonucleotide mutase: purE (EcHS_A0598).
- 1-(5-Phospho-D-ribosyl)-5-amino-4-imidazolecarboxylate <=> 1-(5'-Phosphoribosyl)-5-amino-4-(N-succinocarboxamide)-imidazole. ATP + 1-(5-Phospho-D-ribosyl)-5-amino-4-imidazolecarboxylate + L-Aspartate <=> ADP + Orthophosphate + 1-(5'-Phosphoribosyl)-5-amino-4-(N-succinocarboxamide)-imidazole (R04591, EC 6.3.2.6). Catalysed by phosphoribosylaminoimidazole-succinocarboxamide synthase: purC (EcHS_A2607).
- 1-(5'-Phosphoribosyl)-5-amino-4-(N-succinocarboxamide)-imidazole <=> 1-(5'-Phosphoribosyl)-5-amino-4-imidazolecarboxamide. 1-(5'-Phosphoribosyl)-5-amino-4-(N-succinocarboxamide)-imidazole <=> Fumarate + 1-(5'-Phosphoribosyl)-5-amino-4-imidazolecarboxamide (R04559, EC 4.3.2.2). Catalysed by adenylosuccinate lyase: purB (EcHS_A1251).
- 1-(5'-Phosphoribosyl)-5-amino-4-imidazolecarboxamide <=> 1-(5'-Phosphoribosyl)-5-formamido-4-imidazolecarboxamide. 10-Formyltetrahydrofolate + 1-(5'-Phosphoribosyl)-5-amino-4-imidazolecarboxamide <=> Tetrahydrofolate + 1-(5'-Phosphoribosyl)-5-formamido-4-imidazolecarboxamide (R04560, EC 2.1.2.3). Catalysed by phosphoribosylaminoimidazolecarboxamide formyltransferase / IMP cyclohydrolase: purH.
- 5'-Phosphoribosylglycinamide <=> 5'-Phosphoribosyl-N-formylglycinamide. Formate + ATP + 5'-Phosphoribosylglycinamide <=> ADP + Orthophosphate + 5'-Phosphoribosyl-N-formylglycinamide (R06974, EC 6.3.1.21). Catalysed by phosphoribosylglycinamide formyltransferase 2: purT (EcHS_A1941).
- (2S,3S)-3-Hydroxy-2-methylbutanoyl-CoA <=> 2-Methylacetoacetyl-CoA. (2S,3S)-3-Hydroxy-2-methylbutanoyl-CoA + NAD+ <=> 2-Methylacetoacetyl-CoA + NADH + H+ (R04203, EC 1.1.1.35). Catalysed by 3-hydroxyacyl-CoA dehydrogenase / enoyl-CoA hydratase / 3-hydroxybutyryl-CoA epimerase: fadJ; 3-hydroxyacyl-CoA dehydrogenase / enoyl-CoA hydratase / 3-hydroxybutyryl-CoA epimerase / enoyl-CoA isomerase: fadB.
- (2S,3S)-3-Hydroxy-2-methylbutanoyl-CoA <=> 2-Methylbut-2-enoyl-CoA. (2S,3S)-3-Hydroxy-2-methylbutanoyl-CoA <=> 2-Methylbut-2-enoyl-CoA + H2O (R04204, EC 4.2.1.17). Catalysed by enoyl-CoA hydratase: EcHS_A1480; 3-hydroxyacyl-CoA dehydrogenase / enoyl-CoA hydratase / 3-hydroxybutyryl-CoA epimerase: fadJ; 3-hydroxyacyl-CoA dehydrogenase / enoyl-CoA hydratase / 3-hydroxybutyryl-CoA epimerase / enoyl-CoA isomerase: fadB.
- 2-Octaprenyl-6-methoxy-1,4-benzoquinone <=> 2-Octaprenyl-3-methyl-6-methoxy-1,4-benzoquinone. 2-Octaprenyl-6-methoxy-1,4-benzoquinone + S-Adenosyl-L-methionine <=> 2-Octaprenyl-3-methyl-6-methoxy-1,4-benzoquinone + S-Adenosyl-L-homocysteine (R04990). Catalysed by demethylmenaquinone methyltransferase / 2-methoxy-6-polyprenyl-1,4-benzoquinol methylase: ubiE.
- 2-Octaprenyl-3-methyl-5-hydroxy-6-methoxy-1,4-benzoquinone <=> Ubiquinone-8. 2-Octaprenyl-3-methyl-5-hydroxy-6-methoxy-1,4-benzoquinone + S-Adenosyl-L-methionine <=> Ubiquinone-8 + S-Adenosyl-L-homocysteine (R05614, EC 2.1.1.64). Catalysed by 2-polyprenyl-6-hydroxyphenyl methylase / 3-demethylubiquinone-9 3-methyltransferase: ubiG.
- Links Sinigrin and Sinigrin-6-phosphate. Sinigrin + Protein N(pi)-phospho-L-histidine <=> Sinigrin-6-phosphate + Protein histidine (R13791, EC 2.7.1.-). Catalysed by beta-glucoside PTS system EIICBA component: bglF (EcHS_A3936).
- UDP-glucose <=> D-Glucose 1-phosphate. UTP + D-Glucose 1-phosphate <=> Diphosphate + UDP-glucose (R00289, EC 2.7.7.9). Catalysed by UTP--glucose-1-phosphate uridylyltransferase: galU (EcHS_A1344), galF (EcHS_A2202).
- D-Fructose <=> D-Fructose 6-phosphate. ATP + D-Fructose <=> ADP + D-Fructose 6-phosphate (R00760, EC 2.7.1.4). Catalysed by fructokinase: mak (EcHS_A0462).
- Sucrose <=> D-Fructose. Sucrose + H2O <=> D-Fructose + D-Glucose (R00801, EC 3.2.1.20). Catalysed by alpha-glucosidase: malZ (EcHS_A0473).
- UDP-glucose <=> alpha,alpha'-Trehalose 6-phosphate. UDP-glucose + alpha-D-Glucose 6-phosphate <=> UDP + alpha,alpha'-Trehalose 6-phosphate (R02737, EC 2.4.1.15). Catalysed by trehalose 6-phosphate synthase: otsA (EcHS_A1993).
- alpha,alpha'-Trehalose 6-phosphate <=> alpha,alpha-Trehalose. alpha,alpha'-Trehalose 6-phosphate + H2O <=> alpha,alpha-Trehalose + Orthophosphate (R02778, EC 3.1.3.12). Catalysed by trehalose 6-phosphate phosphatase: otsB (EcHS_A1994).
- Enzyme N6-(dihydrolipoyl)lysine + NAD+ <=> Enzyme N6-(lipoyl)lysine + NADH + H+ (R07618, EC 1.8.1.4). Catalysed by dihydrolipoyl dehydrogenase: lpdA.
- Sinigrin-6-phosphate + H2O <=> Allyl isothiocyanate + Sulfate + D-Glucose 6-phosphate (R13792, EC 3.2.1.86). Catalysed by 6-phospho-beta-glucosidase: EcHS_A1615, ascB (EcHS_A2852), bglA (EcHS_A3060), EcHS_A3935.

Other genes on the map
- glpE (EcHS_A3622): thiosulfate sulfurtransferase glpE [K02439; EC 2.8.1.1]
- plsX (EcHS_A1212): fatty acid/phospholipid synthesis protein PlsX [K03621; EC 2.3.1.274]
- EcHS_A3349: sterol-binding protein [K24843]

Modules complete in this genome
- Valine/isoleucine biosynthesis, pyruvate => valine / 2-oxobutanoate => isoleucine (M00019)
- Cysteine biosynthesis, serine => cysteine (M00021)
- Shikimate pathway, phosphoenolpyruvate + erythrose-4P => chorismate (M00022)
- Tryptophan biosynthesis, chorismate => tryptophan (M00023)
- Phenylalanine biosynthesis, chorismate => phenylpyruvate => phenylalanine (M00024)
- Riboflavin biosynthesis, plants and bacteria, GTP => riboflavin/FMN/FAD (M00125)
- C10-C20 isoprenoid biosynthesis, bacteria (M00364)
- Histidine biosynthesis, PRPP => histidine (M00026)
- Glyoxylate cycle (M00012)
- Menaquinone biosynthesis, chorismate (+ polyprenyl-PP) => menaquinol (M00116)
- Ubiquinone biosynthesis, prokaryotes, chorismate (+ polyprenyl-PP) => ubiquinol (M00117)
- Pantothenate biosynthesis, valine/L-aspartate => pantothenate (M00119)
- Threonine biosynthesis, aspartate => homoserine => threonine (M00018)
- Heme biosynthesis, plants and bacteria, glutamate => heme (M00121)
- C5 isoprenoid biosynthesis, non-mevalonate pathway (M00096)
- Leucine biosynthesis, 2-oxoisovalerate => 2-oxoisocaproate (M00432)
- Siroheme biosynthesis, glutamyl-tRNA => siroheme (M00846)
- dTDP-L-Rha biosynthesis, Glc-1P => dTDP-L-Rha (M00793)
- Ubiquinone biosynthesis, O2-independent, prokaryotes, chorismate (+ polyprenyl-PP) => ubiquinol (M00989)
